Organism: Homo sapiens
Category: Metabolite Pathway / Metabolic

## Description
A triglyceride (TG, triacylglycerol, TAG, or triacylglyceride) is an ester derived from glycerol and three fatty acids. Triglycerides are the main constituents of body fat in humans and other animals, as well as vegetable fat. They are also present in the blood to enable the bidirectional transference of adipose fat and blood glucose from the liver, and are a major component of human skin oils. (Wikipedia) De novo biosynthesis of triglycerides is also known as the phosphatidic acid pathway, and it is mainly associated with the liver and adipose tissue. All membrane-localized enzymes are coloured dark green in the image. First, dihydroxyacetone phosphate (or glycerone phosphate) from glycolysis is used by the cytosolic enzyme glycerol-3-phosphate dehydrogenase [NAD(+)] to synthesize sn-glycerol 3-phosphate. Second, the mitochondrial outer membrane enzyme glycerol-3-phosphate acyltransferase esterifies an acyl-group to the sn-1 position of sn-glycerol 3-phosphate to form 1-acyl-sn-glycerol 3-phosphate (lysophosphatidic acid or LPA). The next three steps are localized to the endoplasmic reticulum membrane. The enzyme 1-acyl-sn-glycerol-3-phosphate acyltransferase converts LPA into phosphatidic acid (1,2-diacyl-sn-glycerol 3-phosphate) by esterifying an acyl-group to the sn-2 position of the glycerol backbone. Next, magnesium-dependent phosphatidate phosphatase catalyzes the conversion of phosphatidic acid into diacylglycerol. Last, the enzyme diacylglycerol O-acyltransferase synthesizes triacylglycerol from diacylglycerol and a fatty acyl-CoA.

## Reactions
1. NADH + Dihydroxyacetone phosphate + Hydrogen Ion => NAD + Glycerol 3-phosphate; enzyme: Glycerol-3-phosphate dehydrogenase [NAD(+)], cytoplasmic (GPD1)
2. Eicosanoyl-CoA + Glycerol 3-phosphate => Coenzyme A + LPA(20:0/0:0); enzyme: Glycerol-3-phosphate acyltransferase 1, mitochondrial (GPAM)
3. LPA(20:0/0:0) + Tetradecanoyl-CoA => Coenzyme A + PA(20:0/14:0); enzyme: 1-acyl-sn-glycerol-3-phosphate acyltransferase alpha (AGPAT1)
4. Water + PA(20:0/14:0) => DG(20:0/14:0/0:0) + Phosphate; enzyme: Phosphatidate phosphatase LPIN1 (LPIN1)
5. Heneicosanoyl-CoA + DG(20:0/14:0/0:0) => Coenzyme A + TG(20:0/14:0/21:0); enzyme: Diacylglycerol O-acyltransferase 1 (DGAT1)

## Linked pathways
Glycolysis via Dihydroxyacetone phosphate

## Proteins
Glycerol-3-phosphate acyltransferase 1, mitochondrial (GPAM, Q9HCL2); Glycerol-3-phosphate dehydrogenase [NAD(+)], cytoplasmic (GPD1, P21695); 1-acyl-sn-glycerol-3-phosphate acyltransferase alpha (AGPAT1, Q99943); Diacylglycerol O-acyltransferase 1 (DGAT1, O75907); Phosphatidate phosphatase LPIN1 (LPIN1, Q14693)

## Metabolites
Coenzyme A; DG(20:0/14:0/0:0); Dihydroxyacetone phosphate; Eicosanoyl-CoA; Glycerol 3-phosphate; Heneicosanoyl-CoA; Hydrogen Ion; LPA(20:0/0:0); NAD; NADH; PA(20:0/14:0); Phosphate; TG(20:0/14:0/21:0); Tetradecanoyl-CoA; Water

## References
PMID 18238778, PMID 21873652, PMID 16214399, PMID 8944226, PMID 24549054, PMID 7772607, PMID 14702039, PMID 17974005

Pathway: De Novo Triacylglycerol Biosynthesis TG(20:0/14:0/21:0) (SMP0026174, PW027049)